One subsystem of AGORA2 Staphylococcus aureus subsp aureus 103564, a genome-scale metabolic model of Staphylococcus aureus subsp aureus 103564, version 2.01: 4 reactions and 3 genes.

- 4-Aminobutanal + Water + Nicotinamide adenine dinucleotide → 4-Aminobutanoate + 2 proton + Nicotinamide adenine dinucleotide - reduced in the cytosol. Aminobutyraldehyde Dehydrogenase (EC 1.2.1.-, 1.2.1.19, 1.2.1.3), encoded by S103564_RS16595 or S103564_RS04975.
- 4-Aminobutanal + Water + Nicotinamide adenine dinucleotide phosphate ⇌ 4-Aminobutanoate + 2 proton + Nicotinamide adenine dinucleotide phosphate - reduced in the cytosol. 4-Aminobutyraldehyde:nad[c]+ oxidoreductase (EC 1.2.1.3), encoded by S103564_RS16595 or S103564_RS04975.
- L-aspartate + proton → beta-alanine + Carbon dioxide in the cytosol. Aspartate 1-Decarboxylase (EC 4.1.1.11, 4.1.1.15), encoded by 1137130.3.226.peg.
- beta-Aminopropion aldehyde + Water + Nicotinamide adenine dinucleotide → beta-alanine + 2 proton + Nicotinamide adenine dinucleotide - reduced in the cytosol. Beta-Aminopropion Aldehyde:NAD+ Oxidoreductase, encoded by S103564_RS16595 or S103564_RS04975.

Genes: S103564_RS16595, S103564_RS04975, 1137130.3.226.peg

Subsystem: Beta-alanine metabolism